Pathway: Polyketide sugar unit biosynthesis - Escherichia coli APEC O78 (APEC)
KEGG pathway ecoa00523
Organism: Escherichia coli APEC O78 (APEC) (Prokaryotes > Bacteria > Enterobacteria > Escherichia)
Genes are placed on KEGG's reference pathway by orthology. The organism may not use every step.
Class: Metabolism > Metabolism of terpenoids and polyketides

## dTDP-L-Rha biosynthesis, Glc-1P => dTDP-L-Rha (module M00793, partly present)
1) D-Glucose 1-phosphate => dTDP-glucose. dTTP + D-Glucose 1-phosphate <=> Diphosphate + dTDP-glucose (R02328, EC 2.7.7.24). Catalysed by glucose-1-phosphate thymidylyltransferase: APECO78_22790.
2) dTDP-glucose => dTDP-4-oxo-6-deoxy-D-glucose. dTDP-glucose <=> dTDP-4-oxo-6-deoxy-D-glucose + H2O (R06513, EC 4.2.1.46). Catalysed by dTDP-glucose 4,6-dehydratase: APECO78_22785.
3) dTDP-4-oxo-6-deoxy-D-glucose => dTDP-4-dehydro-beta-L-rhamnose. Reaction R06514. No gene is listed for this step.
4) dTDP-4-dehydro-beta-L-rhamnose => dTDP-L-rhamnose. Reaction R02777. No gene is listed for this step.

## Compounds on the reference map, across all species
D-Glucose 1-phosphate; dTDP-4-dehydro-beta-L-rhamnose; dTDP-glucose; dTDP-6-deoxy-beta-L-talose; dTDP-L-rhamnose; dTDP-4-amino-4,6-dideoxy-D-glucose; dTDP-D-glucuronate; dTDP-3,4-dioxo-2,6-dideoxy-D-glucose; dTDP-D-fucose; dTDP-4-dimethylamino-4,6-dideoxy-5-C-methyl-D-allose; dTDP-4-oxo-5-C-methyl-L-rhamnose; dTDP-4-amino-4,6-dideoxy-5-C-methyl-D-allose; dTDP-4-oxo-6-deoxy-D-glucose; dTDP-3-oxo-6-deoxy-D-glucose; dTDP-3-oxo-4,6-dideoxy-D-glucose; dTDP-3-amino-3,4,6-trideoxy-D-glucose; dTDP-D-desosamine; dTDP-6-deoxy-D-allose; dTDP-3-methyl-4-oxo-2,6-dideoxy-L-allose; dTDP-L-mycarose; Maltol; dTDP-L-megosamine; dTDP-L-olivose; dTDP-L-oleandrose; dTDP-4-oxo-2,6-dideoxy-D-glucose; dTDP-3-amino-3,6-dideoxy-D-glucose; dTDP-4-oxo-6-deoxy-D-allose; dTDP-4-oxo-2,6-dideoxy-L-mannose; dTDP-4-oxo-2,6-dideoxy-D-allose; dTDP-D-mycaminose; dTDP-3-amino-2,3,6-trideoxy-4-keto-D-glucose; dTDP-5-dimethyl-L-lyxose; dTDP-3-oxo-2,6-dideoxy-D-glucose; dTDP-2,6-dideoxy-D-kanosamine; dTDP-D-angolosamine; dTDP-4-oxo-2,3,6-trideoxy-D-glucose; dTDP-4-amino-2,3,4,6-tetradeoxy-D-glucose; dTDP-D-forosamine; dTDP-3-methyl-4-oxo-2,6-dideoxy-D-glucose; dTDP-3-amino-3,6-dideoxy-alpha-D-galactopyranose; dTDP-3-dimethylamino-3,6-dideoxy-alpha-D-galactopyranose; dTDP-3-dehydro-6-deoxy-alpha-D-galactopyranose; dTDP-3-acetamido-3,6-dideoxy-alpha-D-galactopyranose; dTDP-alpha-D-fucofuranose; dTDP-3-O-methyl-4-oxo-2,6-dideoxy-L-mannose; dTDP-3-N,N-dimethylamino-2,3,6-trideoxy-4-keto-D-glucose; dTDP-3-N,N-dimethylamino-4-oxo-2,3,6-trideoxy-L-allose; dTDP-4-hydroxyamino-4,6-dideoxy-alpha-D-glucose; dTDP-4-deoxy-4-thio-alpha-D-digitoxose; dTDP-3-O-methyl-beta-L-rhamnose; dTDP-4-oxo-alpha-D-xylose; dTDP-4-oxo-2-deoxy-alpha-D-pentos-2-ene; dTDP-4-oxo-2-deoxy-beta-L-xylose; dTDP-4-amino-2,4-dideoxy-beta-L-xylose; dTDP-4-methylamino-2,4-dideoxy-beta-L-xylose; dTDP-4-ethylamino-3-O-methyl-2,4-dideoxy-L-threo-pentopyranose; dTDP-3-methyl-4-oxo-alpha-D-ribopyranose; dTDP-madurosamine

## Related pathways
* Novobiocin biosynthesis; Amino sugar and nucleotide sugar metabolism; Streptomycin biosynthesis
